De Novo Triacylglycerol Biosynthesis TG(15:0/16:0/22:0) (SMP0016979, PW017854)

Organism: Homo sapiens
Category: Metabolic

Summary:
A triglyceride (TG, triacylglycerol, TAG, or triacylglyceride) is an ester derived from glycerol and three fatty acids. Triglycerides are the main constituents of body fat in humans and other animals, as well as vegetable fat. They are also present in the blood to enable the bidirectional transference of adipose fat and blood glucose from the liver, and are a major component of human skin oils. (Wikipedia) De novo biosynthesis of triglycerides is also known as the phosphatidic acid pathway, and it is mainly associated with the liver and adipose tissue. All membrane-localized enzymes are coloured dark green in the image. First, dihydroxyacetone phosphate (or glycerone phosphate) from glycolysis is used by the cytosolic enzyme glycerol-3-phosphate dehydrogenase [NAD(+)] to synthesize sn-glycerol 3-phosphate. Second, the mitochondrial outer membrane enzyme glycerol-3-phosphate acyltransferase esterifies an acyl-group to the sn-1 position of sn-glycerol 3-phosphate to form 1-acyl-sn-glycerol 3-phosphate (lysophosphatidic acid or LPA). The next three steps are localized to the endoplasmic reticulum membrane. The enzyme 1-acyl-sn-glycerol-3-phosphate acyltransferase converts LPA into phosphatidic acid (1,2-diacyl-sn-glycerol 3-phosphate) by esterifying an acyl-group to the sn-2 position of the glycerol backbone. Next, magnesium-dependent phosphatidate phosphatase catalyzes the conversion of phosphatidic acid into diacylglycerol. Last, the enzyme diacylglycerol O-acyltransferase synthesizes triacylglycerol from diacylglycerol and a fatty acyl-CoA.

Reactions:
1. NADH + Dihydroxyacetone phosphate + Hydrogen Ion => NAD + Glycerol 3-phosphate; enzyme: Glycerol-3-phosphate dehydrogenase [NAD(+)], cytoplasmic (GPD1)
2. Pentadecanoyl-CoA + Glycerol 3-phosphate => Coenzyme A + LPA(15:0/0:0); enzyme: Glycerol-3-phosphate acyltransferase 1, mitochondrial (GPAM)
3. Palmityl-CoA + LPA(15:0/0:0) => Coenzyme A + PA(15:0/16:0); enzyme: 1-acyl-sn-glycerol-3-phosphate acyltransferase alpha (AGPAT1)
4. Water + PA(15:0/16:0) => DG(15:0/16:0/0:0) + Phosphate; enzyme: Phosphatidate phosphatase LPIN1 (LPIN1)
5. DG(15:0/16:0/0:0) + Docosanoyl-CoA => Coenzyme A + TG(15:0/16:0/22:0); enzyme: Diacylglycerol O-acyltransferase 1 (DGAT1)

Linked pathways:
Glycolysis via Dihydroxyacetone phosphate

Proteins:
Glycerol-3-phosphate acyltransferase 1, mitochondrial (GPAM, Q9HCL2); Glycerol-3-phosphate dehydrogenase [NAD(+)], cytoplasmic (GPD1, P21695); 1-acyl-sn-glycerol-3-phosphate acyltransferase alpha (AGPAT1, Q99943); Diacylglycerol O-acyltransferase 1 (DGAT1, O75907); Phosphatidate phosphatase LPIN1 (LPIN1, Q14693)

Metabolites:
Coenzyme A; DG(15:0/16:0/0:0); Dihydroxyacetone phosphate; Docosanoyl-CoA; Glycerol 3-phosphate; Hydrogen Ion; LPA(15:0/0:0); NAD; NADH; PA(15:0/16:0); Palmityl-CoA; Pentadecanoyl-CoA; Phosphate; TG(15:0/16:0/22:0); Water

References:
PMID 18238778, PMID 21873652, PMID 16214399, PMID 8944226, PMID 24549054, PMID 7772607, PMID 14702039, PMID 17974005